One subsystem of Eggerthella lenta A2 (maitevs/proyecto_redes), a genome-scale metabolic model of Eggerthella lenta: 4 reactions and 6 genes.
The model file names no subsystems; reactions are grouped by the subsystem or pathway that their identifiers have in BiGG, VMH, KEGG or MetaCyc, so a group may be only a fragment of its pathway.

- ADP + H+ + NMN => ATP-energy + N-Ribosylnicotinamide in the cytosol. NMN phosphatase, encoded by Eggerthella_lenta_A2_CDS_1691_CDS or Eggerthella_lenta_A2_CDS_1691.
- phosphate + N-Ribosylnicotinamide <=> H+ + Nicotinamide + Alpha-D-ribose 1-phosphate in the cytosol. Purine-Nucleoside Phosphorylase (EC 2.4.2, 2.4.2.1), encoded by Eggerthella_lenta_A2_CDS_1776 or Eggerthella_lenta_A2_CDS_1776_CDS.
- H+ + Nicotinate + Alpha-D-ribose 1-phosphate <=> Nicotinate-D-ribonucleoside + phosphate in the cytosol. Nucleotide phosphatase (EC 2.4.2.1), encoded by Eggerthella_lenta_A2_CDS_1776_CDS or Eggerthella_lenta_A2_CDS_1776.
- H2O + Nicotinate-D-ribonucleotide => Nicotinate-D-ribonucleoside + phosphate in the cytosol. Nicotinate D-Ribonucleotide Phosphohydrolase (EC 3.1.3.-, 3.1.3.5), encoded by Eggerthella_lenta_A2_CDS_262_CDS or Eggerthella_lenta_A2_CDS_262.

Subsystem: NAD Metabolism